Ubiquinone and other terpenoid-quinone biosynthesis in Lactiplantibacillus plantarum
Subsystem of Lactobacillus plantarum 90sk (Tjmoutinho/Lactobacillus), a genome-scale metabolic model of Lactiplantibacillus plantarum. It holds 7 reactions and 8 genes.
The model file names no subsystems; reactions are grouped by the subsystem or pathway that their identifiers have in BiGG, VMH, KEGG or MetaCyc, so a group may be only a fragment of its pathway.

- 2-Oxoglutarate + L-Tyrosine <=> L-Glutamate + p-hydroxyphenylpyruvate in the cytosol. L-Tyrosine:2-oxoglutarate aminotransferase (EC 2.6.1.1, 2.6.1.5, 2.6.1.57), encoded by (1590__SBML_DOTKSBML_DOT__peg_._1052 or 1590__SBML_DOTKSBML_DOT__peg_._176 or 1590__SBML_DOTKSBML_DOT__peg_._1953 or 1590__SBML_DOTKSBML_DOT__peg_._1954 or 1590__SBML_DOTKSBML_DOT__peg_._2950 or 1590__SBML_DOTKSBML_DOT__peg_._2952 or 1590__SBML_DOTKSBML_DOT__peg_._3254) or 1590__SBML_DOTKSBML_DOT__peg_._1425.
- 4-Hydroxybenzoate + Farnesylfarnesylgeraniol => PPi + H+ + 3-Octaprenyl-4-hydroxybenzoate in the cytosol. all-trans-octaprenyl-diphosphate:4-hydroxybenzoate 3-octaprenyltransferase (EC 2.5.1.-, 2.5.1.39), no gene assigned.
- H+ + 3-Octaprenyl-4-hydroxybenzoate => CO2 + 2-Octaprenylphenol in the cytosol. 3-octaprenyl-4-hydroxybenzoate carboxy-lyase (EC 4.1.1.-), no gene assigned.
- S-Adenosyl-L-methionine + 2-Octaprenyl-6-hydroxyphenol => S-Adenosyl-homocysteine + H+ + 2-Octaprenyl-6-methoxyphenol in the cytosol. S-adenosyl-L-methionine:3-(all-trans-octaprenyl)benzene-1,2-diol 2-O-methyltransferase (EC 2.1.1.222), no gene assigned.
- S-Adenosyl-L-methionine + 2-Octaprenyl-6-methoxy-1,4-benzoquinone => S-Adenosyl-homocysteine + H+ + 2-Octaprenyl-3-methyl-6-methoxy-1,4-benzoquinone in the cytosol. rxn03397_c (EC 2.1.1.201), no gene assigned.
- NADPH + O2 + H+ + 2-Octaprenyl-3-methyl-6-methoxy-1,4-benzoquinone => H2O + NADP + 2-Octaprenyl-3-methyl-5-hydroxy-6-methoxy-1,4-benzoquinone in the cytosol. 2-Octaprenyl-3-methyl-6-methoxy-1,4-benzoquinone ,NADPH2:oxygen oxidoreductase (EC 1.14.13.-), no gene assigned.
- S-Adenosyl-L-methionine + 2-Octaprenyl-3-methyl-5-hydroxy-6-methoxy-1,4-benzoquinone => S-Adenosyl-homocysteine + H+ + Ubiquinone-8 in the cytosol. 3-demethylubiquinone-9 3-o-methyltransferase (EC 2.1.1.64), no gene assigned.